Phenylalanine, tyrosine and tryptophan biosynthesis - Vibrio vulnificus YJ016
KEGG pathway vvy00400
Organism: Vibrio vulnificus YJ016 (Prokaryotes > Bacteria > other Gammaproteobacteria > Vibrio)
Genes are placed on KEGG's reference pathway by orthology. The organism may not use every step.
Class: Metabolism > Amino acid metabolism

## Shikimate pathway, phosphoenolpyruvate + erythrose-4P => chorismate (module M00022, complete in this genome)
(1) Phosphoenolpyruvate + D-Erythrose 4-phosphate => 2-Dehydro-3-deoxy-D-arabino-heptonate 7-phosphate. Phosphoenolpyruvate + D-Erythrose 4-phosphate + H2O <=> 2-Dehydro-3-deoxy-D-arabino-heptonate 7-phosphate + Orthophosphate (R01826, EC 2.5.1.54). Catalysed by 3-deoxy-7-phosphoheptulonate synthase: VVA1298, VVA1106, VV1637, VV0701.
(2) 2-Dehydro-3-deoxy-D-arabino-heptonate 7-phosphate => 3-Dehydroquinate. 2-Dehydro-3-deoxy-D-arabino-heptonate 7-phosphate <=> 3-Dehydroquinate + Orthophosphate (R03083, EC 4.2.3.4). Catalysed by 3-dehydroquinate synthase: VV2988.
(3) 3-Dehydroquinate <=> 3-Dehydroshikimate. 3-Dehydroquinate <=> 3-Dehydroshikimate + H2O (R03084, EC 4.2.1.10). Catalysed by 3-dehydroquinate dehydratase II: VV3134.
(4) 3-Dehydroshikimate <=> Shikimate. Shikimate + NADP+ <=> 3-Dehydroshikimate + NADPH + H+ (R02413, EC 1.1.1.25). Catalysed by shikimate dehydrogenase: VV3215.
(5) Shikimate => Shikimate 3-phosphate. ATP + Shikimate <=> ADP + Shikimate 3-phosphate (R02412, EC 2.7.1.71). Catalysed by shikimate kinase: VV2989.
(6) Shikimate 3-phosphate <=> 5-O-(1-Carboxyvinyl)-3-phosphoshikimate. Phosphoenolpyruvate + Shikimate 3-phosphate <=> Orthophosphate + 5-O-(1-Carboxyvinyl)-3-phosphoshikimate (R03460, EC 2.5.1.19). Catalysed by 3-phosphoshikimate 1-carboxyvinyltransferase: VV2318.
(7) 5-O-(1-Carboxyvinyl)-3-phosphoshikimate => Chorismate. 5-O-(1-Carboxyvinyl)-3-phosphoshikimate <=> Chorismate + Orthophosphate (R01714, EC 4.2.3.5). Catalysed by chorismate synthase: VV2434.

## Tryptophan biosynthesis, chorismate => tryptophan (module M00023, complete in this genome)
(1) Chorismate => Anthranilate. Chorismate + Ammonia <=> Anthranilate + Pyruvate + H2O (R00985, EC 4.1.3.27). Catalysed by anthranilate synthase component I: VV1221; anthranilate synthase component II: VV1220. Alternatively: Chorismate + L-Glutamine <=> Anthranilate + Pyruvate + L-Glutamate (R00986, EC 4.1.3.27). Catalysed by anthranilate synthase component I: VV1221; anthranilate synthase component II: VV1220.
(2) Anthranilate <=> N-(5-Phospho-D-ribosyl)anthranilate. N-(5-Phospho-D-ribosyl)anthranilate + Diphosphate <=> Anthranilate + 5-Phospho-alpha-D-ribose 1-diphosphate (R01073, EC 2.4.2.18). Catalysed by anthranilate phosphoribosyltransferase: VV1219.
(3) N-(5-Phospho-D-ribosyl)anthranilate <=> 1-(2-Carboxyphenylamino)-1-deoxy-D-ribulose 5-phosphate (R03509, EC 5.3.1.24). Catalysed by indole-3-glycerol phosphate synthase / phosphoribosylanthranilate isomerase: VV1218.
(4) 1-(2-Carboxyphenylamino)-1-deoxy-D-ribulose 5-phosphate <=> Indoleglycerol phosphate. 1-(2-Carboxyphenylamino)-1-deoxy-D-ribulose 5-phosphate <=> Indoleglycerol phosphate + CO2 + H2O (R03508, EC 4.1.1.48). Catalysed by indole-3-glycerol phosphate synthase / phosphoribosylanthranilate isomerase: VV1218.
(5) Indoleglycerol phosphate <=> L-Tryptophan. L-Serine + Indoleglycerol phosphate <=> L-Tryptophan + D-Glyceraldehyde 3-phosphate + H2O (R02722, EC 4.2.1.20). Catalysed by tryptophan synthase alpha chain: VV1216; tryptophan synthase beta chain: VV1217.

## Phenylalanine biosynthesis, chorismate => phenylpyruvate => phenylalanine (module M00024, complete in this genome)
(1) Chorismate <=> Prephenate (R01715, EC 5.4.99.5). Catalysed by chorismate mutase / prephenate dehydratase: VV0709; chorismate mutase / prephenate dehydrogenase: VV0702.
(2) Prephenate => Phenylpyruvate. Prephenate <=> Phenylpyruvate + H2O + CO2 (R01373, EC 4.2.1.51, 4.2.1.91). Catalysed by cyclohexadienyl dehydratase: VV3248; chorismate mutase / prephenate dehydratase: VV0709.
(3) Phenylpyruvate <=> L-Phenylalanine. L-Phenylalanine + 2-Oxoglutarate <=> Phenylpyruvate + L-Glutamate (R00694, EC 2.6.1.1, 2.6.1.57, 2.6.1.9). Catalysed by aspartate aminotransferase: VVA0892; histidinol-phosphate aminotransferase: VV1352; aromatic-amino-acid transaminase: VV2096.

## Tyrosine biosynthesis, chorismate => HPP => tyrosine (module M00025, complete in this genome)
(1) Chorismate <=> Prephenate. Reaction R01715 (VV0709, VV0702), as in step 1 of module M00024.
(2) Prephenate <=> 3-(4-Hydroxyphenyl)pyruvate. Prephenate + NAD+ <=> 3-(4-Hydroxyphenyl)pyruvate + CO2 + NADH + H+ (R01728, EC 1.3.1.12). Catalysed by chorismate mutase / prephenate dehydrogenase: VV0702.
(3) 3-(4-Hydroxyphenyl)pyruvate <=> L-Tyrosine. L-Tyrosine + 2-Oxoglutarate <=> 3-(4-Hydroxyphenyl)pyruvate + L-Glutamate (R00734, EC 2.6.1.1, 2.6.1.57, 2.6.1.9). Catalysed by aspartate aminotransferase: VVA0892; histidinol-phosphate aminotransferase: VV1352; aromatic-amino-acid transaminase: VV2096.

## Further reactions
- Prephenate => L-Arogenate. Oxaloacetate + L-Arogenate <=> L-Aspartate + Prephenate (R01731, EC 2.6.1.57). Catalysed by aromatic-amino-acid transaminase: VV2096.
- L-Arogenate => L-Phenylalanine. L-Arogenate <=> L-Phenylalanine + H2O + CO2 (R00691, EC 4.2.1.51, 4.2.1.91). Catalysed by cyclohexadienyl dehydratase: VV3248; chorismate mutase / prephenate dehydratase: VV0709.
- Indoleglycerol phosphate <=> Indole. Indoleglycerol phosphate <=> Indole + D-Glyceraldehyde 3-phosphate (R02340, EC 4.2.1.20). Catalysed by tryptophan synthase alpha chain: VV1216; tryptophan synthase beta chain: VV1217.
- Indole => L-Tryptophan. L-Serine + Indole <=> L-Tryptophan + H2O (R00674, EC 4.2.1.20). Catalysed by tryptophan synthase alpha chain: VV1216; tryptophan synthase beta chain: VV1217.
- L-Phenylalanine => L-Tyrosine. Tetrahydrobiopterin + L-Phenylalanine + Oxygen <=> Dihydrobiopterin + L-Tyrosine + H2O (R01795, EC 1.14.16.1). Catalysed by phenylalanine-4-hydroxylase: VVA1005.

## Modules complete in this genome
- Shikimate pathway, phosphoenolpyruvate + erythrose-4P => chorismate (M00022)
- Tryptophan biosynthesis, chorismate => tryptophan (M00023)
- Phenylalanine biosynthesis, chorismate => phenylpyruvate => phenylalanine (M00024)
- Tyrosine biosynthesis, chorismate => HPP => tyrosine (M00025)
